Lipid metabolism - saturated fatty acids in an organism or community that the file does not name
Subsystem of Model Exported from COBRA Toolbox (CarolinSchulte/bacteroid-metabolism), a genome-scale metabolic model of an organism or community that the file does not name. It holds 5 reactions and 15 genes.

- ATP + Acetyl-CoA + H2CO3 → ADP + Phosphate + H+ + Malonyl-CoA in the cytosol_0. Acetyl-CoA:carbon-dioxide ligase (ADP-forming) (EC 6.4.1.2), encoded by RL_RS10835 and RL_RS10840. Both proteins detected in bacteroid proteome; both genes essential for growth on minimal media according to Wheatley et al. 2017
- Malonyl-CoA + ACP ⇌ CoA + Malonyl-acyl-carrierprotein- in the cytosol_0. malonyl-ACP:[acyl-carrier-protein] transferase (EC 2.3.1.39), encoded by RL_RS08075 and RL_RS08085. FabD and AcpP detected in bacteroid proteome; insertions in both genes cause growth defects on minimal media according to Wheatley et al. 2017
- 3 NADH + 4 NADPH + Acetyl-CoA + 11 H+ + 4 Malonyl-acyl-carrierprotein- → 4 H2O + 3 NAD + 4 NADP + CoA + 4 CO2 + (2E)-Decenoyl-[acp] + 3 ACP in the cytosol_0. saturated fatty acid synthesis (lumped reaction), encoded by RL_RS08495 and RL_RS08080 and RL_RS14540 and RL_RS11550 and (RL_RS00635 or RL_RS05255) and RL_RS00630 and RL_RS14530 and RL_RS14535 and RL_RS08090 and ((RL_RS14540 and RL_RS11550) or RL_RS00625). FabH, FabG1, FabI1, FabI2, FabB, FabF1, FabF2 and FabA detected in bacteroid proteome; fabZ gene 3-fold up-regulated; insertions in all genes cause growth defects on minimal media according to Wheatley et al. 2017
- 4 NADH + 3 NADPH + 10 H+ + (2E)-Decenoyl-[acp] + 3 Malonyl-acyl-carrierprotein- → 3 H2O + 4 NAD + 3 NADP + 3 CO2 + hexadecanoyl-acp + 3 ACP in the cytosol_0. saturated fatty acid synthesis (lumped reaction), encoded by RL_RS08495 and RL_RS08080 and RL_RS14540 and RL_RS11550 and (RL_RS00635 or RL_RS05255) and RL_RS00630 and RL_RS14530 and RL_RS14535 and RL_RS08090 and ((RL_RS14540 and RL_RS11550) or RL_RS00625). FabH, FabG1, FabI1, FabI2, FabB, FabF1, FabF2 and FabA detected in bacteroid proteome; fabZ gene 3-fold up-regulated; insertions in all genes cause growth defects on minimal media according to Wheatley et al. 2017
- H2O + hexadecanoyl-acp → H+ + Palmitate + ACP in the cytosol_0. saturated fatty acid synthesis (lumped reaction), no gene assigned.

Genes: RL_RS10835, RL_RS10840, RL_RS08075, RL_RS08085, RL_RS08495, RL_RS08080, RL_RS14540, RL_RS11550, RL_RS00635, RL_RS05255, RL_RS00630, RL_RS14530, RL_RS14535, RL_RS08090, RL_RS00625